A KEGG organism pathway
Organism: Anseongella ginsenosidimutans (Prokaryotes > Bacteria > Bacteroidota > Anseongella) (part 4 of 6)
The steps and any description are KEGG's general ones. This genome's genes are matched to them by orthology.

## Reaction sequence 55 (genes listed for only part of it)
(5) Maltodextrin <=> 1-alpha-D-[(1->4)-alpha-D-Glucosyl](n-1)-alpha-D-glucopyranoside. Reaction R01824. No gene is listed for this step.
(6) 1-alpha-D-[(1->4)-alpha-D-Glucosyl](n-1)-alpha-D-glucopyranoside <=> alpha,alpha-Trehalose. 1-alpha-D-[(1->4)-alpha-D-Glucosyl](n-1)-alpha-D-glucopyranoside + H2O <=> alpha,alpha-Trehalose + Maltodextrin (R11256, EC 3.2.1.141). Catalysed by maltooligosyltrehalose trehalohydrolase: treZ (FRZ59_12555).

## Reaction sequence 56 (genes listed for only part of it)
(1) D-Fructose 6-phosphate <=> D-Glucosamine 6-phosphate. L-Glutamine + D-Fructose 6-phosphate <=> L-Glutamate + D-Glucosamine 6-phosphate (R00768, EC 2.6.1.16). Catalysed by glutamine---fructose-6-phosphate transaminase (isomerizing): glmS (FRZ59_17975).
(2) D-Glucosamine 6-phosphate <=> alpha-D-Glucosamine 1-phosphate. Reaction R02060. No gene is listed for this step.
(3) alpha-D-Glucosamine 1-phosphate <=> N-Acetyl-alpha-D-glucosamine 1-phosphate. Reaction R05332. No gene is listed for this step.
(4) N-Acetyl-alpha-D-glucosamine 1-phosphate <=> UDP-N-acetyl-alpha-D-glucosamine. Reaction R00416. No gene is listed for this step.
(5) UDP-N-acetyl-alpha-D-glucosamine <=> UDP-N-acetyl-3-(1-carboxyvinyl)-D-glucosamine. Phosphoenolpyruvate + UDP-N-acetyl-alpha-D-glucosamine <=> UDP-N-acetyl-3-(1-carboxyvinyl)-D-glucosamine + Orthophosphate (R00660, EC 2.5.1.7). Catalysed by UDP-N-acetylglucosamine 1-carboxyvinyltransferase: murA (FRZ59_11420).
(6) UDP-N-acetyl-3-(1-carboxyvinyl)-D-glucosamine <=> UDP-N-acetylmuramate. UDP-N-acetylmuramate + NAD+ <=> UDP-N-acetyl-3-(1-carboxyvinyl)-D-glucosamine + NADH + H+ (R03191, EC 1.3.1.98). Catalysed by UDP-N-acetylmuramate dehydrogenase: murB (FRZ59_08055). Alternatively: UDP-N-acetylmuramate + NADP+ <=> UDP-N-acetyl-3-(1-carboxyvinyl)-D-glucosamine + NADPH + H+ (R03192, EC 1.3.1.98). Catalysed by UDP-N-acetylmuramate dehydrogenase: murB.

## Reaction sequence 57
(1) Chorismate <=> Prephenate (R01715, EC 5.4.99.5). Catalysed by chorismate mutase: FRZ59_09315.
(2) Prephenate <=> Phenylpyruvate. Prephenate <=> Phenylpyruvate + H2O + CO2 (R01373, EC 4.2.1.51). Catalysed by prephenate dehydratase: FRZ59_09320.
(3) Phenylpyruvate <=> L-Phenylalanine. L-Phenylalanine + 2-Oxoglutarate <=> Phenylpyruvate + L-Glutamate (R00694, EC 2.6.1.1, 2.6.1.9). Catalysed by aspartate aminotransferase: FRZ59_09290, FRZ59_10780; histidinol-phosphate aminotransferase: hisC.

## Reaction sequence 58
(1) Chorismate <=> Prephenate. Reaction R01715 (FRZ59_09315), as in step 1 of reaction sequence 57.
(2) Prephenate <=> 3-(4-Hydroxyphenyl)pyruvate. Prephenate + NAD+ <=> 3-(4-Hydroxyphenyl)pyruvate + CO2 + NADH + H+ (R01728, EC 1.3.1.12). Catalysed by prephenate dehydrogenase: FRZ59_02915.
(3) 3-(4-Hydroxyphenyl)pyruvate <=> L-Tyrosine. L-Tyrosine + 2-Oxoglutarate <=> 3-(4-Hydroxyphenyl)pyruvate + L-Glutamate (R00734, EC 2.6.1.1, 2.6.1.9). Catalysed by aspartate aminotransferase: FRZ59_09290, FRZ59_10780; histidinol-phosphate aminotransferase: hisC.

## Reaction sequence 59 (genes listed for only part of it)
(1) UMP <=> UDP. ATP + UMP <=> ADP + UDP (R00158, EC 2.7.4.22). Catalysed by uridylate kinase: FRZ59_06450.
(2) UDP <=> UTP. ATP + UDP <=> ADP + UTP (R00156, EC 2.7.4.6). Catalysed by nucleoside-diphosphate kinase: FRZ59_18270.
(3) UTP <=> CTP. Reaction R00571 or R00573. No gene is listed for this step.
(4) CTP <=> CDP. ATP + CDP <=> ADP + CTP (R00570, EC 2.7.4.6). Catalysed by nucleoside-diphosphate kinase: FRZ59_18270.

## Reaction sequence 60 (genes listed for only part of it)
(1) Tetrahydrofolate <=> 5,10-Methylenetetrahydrofolate. Reaction R00945 (FRZ59_08145), as in step 1 of reaction sequence 40.
(2) 5,10-Methylenetetrahydrofolate <=> 5,10-Methenyltetrahydrofolate. 5,10-Methylenetetrahydrofolate + NADP+ <=> 5,10-Methenyltetrahydrofolate + NADPH (R01220, EC 1.5.1.5). Catalysed by methylenetetrahydrofolate dehydrogenase (NADP+) / methenyltetrahydrofolate cyclohydrolase: FRZ59_13545.
(3) 5,10-Methenyltetrahydrofolate <=> 10-Formyltetrahydrofolate. 5,10-Methenyltetrahydrofolate + H2O <=> 10-Formyltetrahydrofolate + H+ (R01655, EC 3.5.4.9). Catalysed by methylenetetrahydrofolate dehydrogenase (NADP+) / methenyltetrahydrofolate cyclohydrolase: FRZ59_13545.
(4) 10-Formyltetrahydrofolate <=> Tetrahydrofolate. Reaction R00943. No gene is listed for this step.

## Reaction sequence 61
(1) Propanoyl-CoA <=> (S)-Methylmalonyl-CoA. ATP + Propanoyl-CoA + HCO3- <=> ADP + Orthophosphate + (S)-Methylmalonyl-CoA (R01859, EC 6.4.1.3). Catalysed by propionyl-CoA carboxylase beta subunit: FRZ59_09855.
(2) (S)-Methylmalonyl-CoA <=> (R)-Methylmalonyl-CoA. (R)-Methylmalonyl-CoA <=> (S)-Methylmalonyl-CoA (R02765, EC 5.1.99.1). Catalysed by methylmalonyl-CoA/ethylmalonyl-CoA epimerase: mce (FRZ59_10355).
(3) (R)-Methylmalonyl-CoA <=> Succinyl-CoA (R00833, EC 5.4.99.2). Catalysed by methylmalonyl-CoA mutase, N-terminal domain: FRZ59_18175; methylmalonyl-CoA mutase, C-terminal domain: FRZ59_05220.

## Reaction sequence 62 (genes listed for only part of it)
(1) D-Galactose <=> alpha-D-Galactose (R10619, EC 5.1.3.3). Catalysed by aldose 1-epimerase: FRZ59_05230, FRZ59_09685.
(2) alpha-D-Galactose <=> alpha-D-Galactose 1-phosphate. ATP + alpha-D-Galactose <=> ADP + alpha-D-Galactose 1-phosphate (R01092, EC 2.7.1.6). Catalysed by galactokinase: FRZ59_05225.
(3) alpha-D-Galactose 1-phosphate + UDP-glucose <=> UDP-alpha-D-galactose + D-Glucose 1-phosphate. Reaction R00955. No gene is listed for this step.
(4) UDP-alpha-D-galactose <=> UDP-glucose. UDP-glucose <=> UDP-alpha-D-galactose (R00291, EC 5.1.3.2). Catalysed by UDP-glucose 4-epimerase: galE (FRZ59_18200).

## Reaction sequence 63 (genes listed for only part of it)
(1) Acetyl-CoA <=> Malonyl-CoA. ATP + Acetyl-CoA + HCO3- <=> ADP + Orthophosphate + Malonyl-CoA (R00742, EC 6.4.1.2). Catalysed by acetyl-CoA carboxylase, biotin carboxylase subunit: accC (FRZ59_07375); acetyl-CoA carboxylase carboxyl transferase subunit alpha: FRZ59_09115; acetyl-CoA carboxylase carboxyl transferase subunit beta: FRZ59_13145; acetyl-CoA carboxylase biotin carboxyl carrier protein: accB (FRZ59_07380).
(2) Malonyl-CoA <=> Malonyl-[acyl-carrier protein]. Reaction R01626. No gene is listed for this step.
(3) From the substrate of step 1: Acetyl-CoA <=> Acetyl-[acyl-carrier protein]. Reaction R01624. No gene is listed for this step.
(4) Acetyl-[acyl-carrier protein] + Malonyl-[acyl-carrier protein] <=> Acetoacetyl-[acp]. Reaction R04355 (fabF), as in step 1 of reaction sequence 1.
- Alternative to steps 3-4: Acetyl-CoA + Malonyl-[acyl-carrier protein] <=> Acetoacetyl-[acp]. Acetyl-CoA + Malonyl-[acyl-carrier protein] <=> Acetoacetyl-[acp] + CoA + CO2 (R10707, EC 2.3.1.180). Catalysed by 3-oxoacyl-[acyl-carrier-protein] synthase III: FRZ59_07385.

## Reaction sequence 64 (genes listed for only part of it)
(1) Hydroxyproline <=> cis-4-Hydroxy-D-proline (R03296, EC 5.1.1.8). Catalysed by 4-hydroxyproline epimerase: FRZ59_02090.
(2) cis-4-Hydroxy-D-proline <=> 1-Pyrroline-4-hydroxy-2-carboxylate. Reaction R11428. No gene is listed for this step.
(3) 1-Pyrroline-4-hydroxy-2-carboxylate <=> 2,5-Dioxopentanoate. 1-Pyrroline-4-hydroxy-2-carboxylate + H2O <=> 2,5-Dioxopentanoate + Ammonia (R02280, EC 3.5.4.22). Catalysed by 1-pyrroline-4-hydroxy-2-carboxylate deaminase: FRZ59_02095.
(4) 2,5-Dioxopentanoate <=> 2-Oxoglutarate. 2,5-Dioxopentanoate + NADP+ + H2O <=> 2-Oxoglutarate + NADPH + H+ (R00264, EC 1.2.1.26). Catalysed by 2,5-dioxopentanoate dehydrogenase: FRZ59_07575.

## Reaction sequence 65 (genes listed for only part of it)
(1) 5-(2-Hydroxyethyl)-4-methylthiazole <=> 4-Methyl-5-(2-phosphooxyethyl)thiazole. Reaction R04448. No gene is listed for this step.
(2) New starting compound: 4-Amino-5-hydroxymethyl-2-methylpyrimidine <=> 4-Amino-2-methyl-5-(phosphooxymethyl)pyrimidine. ATP + 4-Amino-5-hydroxymethyl-2-methylpyrimidine <=> ADP + 4-Amino-2-methyl-5-(phosphooxymethyl)pyrimidine (R03471, EC 2.7.1.49). Catalysed by hydroxymethylpyrimidine/phosphomethylpyrimidine kinase: FRZ59_16315.
(3) 4-Amino-2-methyl-5-(phosphooxymethyl)pyrimidine <=> 4-Amino-5-hydroxymethyl-2-methylpyrimidine diphosphate. Reaction R04509 (FRZ59_16315), as in step 7 of reaction sequence 41.
(4) 4-Amino-5-hydroxymethyl-2-methylpyrimidine diphosphate + 4-Methyl-5-(2-phosphooxyethyl)thiazole <=> Thiamin monophosphate. 4-Amino-5-hydroxymethyl-2-methylpyrimidine diphosphate + 4-Methyl-5-(2-phosphooxyethyl)thiazole <=> Diphosphate + Thiamin monophosphate (R03223, EC 2.5.1.3). Catalysed by thiamine-phosphate pyrophosphorylase: FRZ59_04995, FRZ59_16310, thiE.

## Reaction sequence 66 (genes listed for only part of it)
(1) 3-Phospho-D-glycerate <=> 3-Phosphonooxypyruvate. 3-Phospho-D-glycerate + NAD+ <=> 3-Phosphonooxypyruvate + NADH + H+ (R01513, EC 1.1.1.95). Catalysed by D-3-phosphoglycerate dehydrogenase / 2-oxoglutarate reductase: FRZ59_02510, FRZ59_07415, FRZ59_14920, FRZ59_16360.
(2) 3-Phosphonooxypyruvate <=> O-Phospho-L-serine. O-Phospho-L-serine + 2-Oxoglutarate <=> 3-Phosphonooxypyruvate + L-Glutamate (R04173, EC 2.6.1.52). Catalysed by phosphoserine aminotransferase: serC (FRZ59_14925).
(3) O-Phospho-L-serine <=> L-Serine. Reaction R00582. No gene is listed for this step.

## Reaction sequence 67 (genes listed for only part of it)
(1) L-Arginine <=> Agmatine. L-Arginine <=> Agmatine + CO2 (R00566, EC 4.1.1.19). Catalysed by arginine decarboxylase: FRZ59_11770.
(2) Agmatine <=> Putrescine. Agmatine + H2O <=> Putrescine + Urea (R01157, EC 3.5.3.11). Catalysed by agmatinase: speB (FRZ59_14400).
(3) New starting compound: S-Adenosyl-L-methionine <=> S-Adenosylmethioninamine. Reaction R00178. No gene is listed for this step.
(4) S-Adenosylmethioninamine + Putrescine <=> Spermidine. Reaction R01920. No gene is listed for this step.

## Reaction sequence 68 (genes listed for only part of it)
(1) L-Glutamate <=> L-Glutamyl 5-phosphate. ATP + L-Glutamate <=> ADP + L-Glutamyl 5-phosphate (R00239, EC 2.7.2.11). Catalysed by glutamate 5-kinase: proB (FRZ59_14285).
(2) L-Glutamyl 5-phosphate <=> L-Glutamate 5-semialdehyde. L-Glutamate 5-semialdehyde + Orthophosphate + NADP+ <=> L-Glutamyl 5-phosphate + NADPH + H+ (R03313, EC 1.2.1.41). Catalysed by glutamate-5-semialdehyde dehydrogenase: FRZ59_14280.
(3) L-Glutamate 5-semialdehyde <=> (S)-1-Pyrroline-5-carboxylate. L-Glutamate 5-semialdehyde <=> (S)-1-Pyrroline-5-carboxylate + H2O (R03314). Non-enzymatic.
(4) (S)-1-Pyrroline-5-carboxylate <=> L-Proline. Reaction R01251. No gene is listed for this step.

## Reaction sequence 69 (genes listed for only part of it)
(1) Phosphatidate <=> CDP-diacylglycerol. CTP + Phosphatidate <=> Diphosphate + CDP-diacylglycerol (R01799, EC 2.7.7.41). Catalysed by phosphatidate cytidylyltransferase: FRZ59_03890.
(2) CDP-diacylglycerol <=> Phosphatidylserine. Reaction R01800. No gene is listed for this step.
(3) Phosphatidylserine <=> Phosphatidylethanolamine. Phosphatidylserine <=> Phosphatidylethanolamine + CO2 (R02055, EC 4.1.1.65). Catalysed by phosphatidylserine decarboxylase: FRZ59_03885.

## Reaction sequence 70 (genes listed for only part of it)
(1) Sedoheptulose 7-phosphate <=> D-glycero-alpha-D-manno-Heptose 7-phosphate (R09769, EC 5.3.1.28). Catalysed by D-sedoheptulose 7-phosphate isomerase: lpcA.
(2) D-glycero-alpha-D-manno-Heptose 7-phosphate <=> D-glycero-alpha-D-manno-Heptose 1,7-bisphosphate. Reaction R09770. No gene is listed for this step.
(3) D-glycero-alpha-D-manno-Heptose 1,7-bisphosphate <=> D-glycero-alpha-D-manno-Heptose 1-phosphate. D-glycero-alpha-D-manno-Heptose 1,7-bisphosphate + H2O <=> D-glycero-alpha-D-manno-Heptose 1-phosphate + Orthophosphate (R09771, EC 3.1.3.83). Catalysed by D-glycero-D-manno-heptose 1,7-bisphosphate phosphatase: FRZ59_16010.
(4) D-glycero-alpha-D-manno-Heptose 1-phosphate <=> GDP-D-glycero-alpha-D-manno-heptose. Reaction R09772. No gene is listed for this step.

## Reaction sequence 71 (genes listed for only part of it)
(1) UDP-N-acetyl-alpha-D-glucosamine <=> UDP-N-acetyl-2-amino-2-deoxy-D-glucuronate. UDP-N-acetyl-alpha-D-glucosamine + 2 NAD+ + H2O <=> UDP-N-acetyl-2-amino-2-deoxy-D-glucuronate + 2 NADH + 2 H+ (R00421, EC 1.1.1.136). Catalysed by UDP-N-acetyl-D-glucosamine/UDP-N-acetyl-D-galactosamine dehydrogenase: FRZ59_07135.
(2) UDP-N-acetyl-2-amino-2-deoxy-D-glucuronate <=> UDP-N-acetyl-D-galactosaminuronic acid. Reaction R08706. No gene is listed for this step.
(3) From the substrate of step 1: UDP-N-acetyl-alpha-D-glucosamine <=> UDP-N-acetyl-D-galactosamine. Reaction R00418. No gene is listed for this step.
(4) UDP-N-acetyl-D-galactosamine <=> UDP-N-acetyl-D-galactosaminuronic acid. UDP-N-acetyl-D-galactosamine + 2 NAD+ + H2O <=> UDP-N-acetyl-D-galactosaminuronic acid + 2 NADH + 2 H+ (R06894, EC 1.1.1.-). Catalysed by UDP-N-acetyl-D-glucosamine/UDP-N-acetyl-D-galactosamine dehydrogenase: FRZ59_07135.

## Reaction sequence 72 (genes listed for only part of it)
(1) UDP-N,N'-diacetylbacillosamine <=> 2,4-Diacetamido-2,4,6-trideoxy-D-mannopyranose. UDP-N,N'-diacetylbacillosamine + H2O <=> UDP + 2,4-Diacetamido-2,4,6-trideoxy-D-mannopyranose (R10187, EC 3.2.1.184). Catalysed by GDP/UDP-N,N'-diacetylbacillosamine 2-epimerase (hydrolysing): neuC (FRZ59_07160).
(2) 2,4-Diacetamido-2,4,6-trideoxy-D-mannopyranose <=> N,N'-Diacetyllegionaminate. 2,4-Diacetamido-2,4,6-trideoxy-D-mannopyranose + Phosphoenolpyruvate + H2O <=> N,N'-Diacetyllegionaminate + Orthophosphate (R10304, EC 2.5.1.101). Catalysed by N,N'-diacetyllegionaminate synthase: neuB (FRZ59_07155), FRZ59_07170.
(3) N,N'-Diacetyllegionaminate <=> CMP-N,N'-diacetyllegionaminate. Reaction R10182. No gene is listed for this step.

## Further reactions
- 3-Oxopalmitoyl-CoA <=> Tetradecanoyl-CoA + Acetyl-CoA. Tetradecanoyl-CoA + Acetyl-CoA <=> CoA + 3-Oxopalmitoyl-CoA (R03991, EC 2.3.1.16). Catalysed by acetyl-CoA acyltransferase: FRZ59_07870.
- 3-Oxotetradecanoyl-CoA <=> Lauroyl-CoA + Acetyl-CoA. Lauroyl-CoA + Acetyl-CoA <=> CoA + 3-Oxotetradecanoyl-CoA (R03858, EC 2.3.1.16). Catalysed by acetyl-CoA acyltransferase: FRZ59_07870.
- 3-Oxododecanoyl-CoA <=> Decanoyl-CoA + Acetyl-CoA. Decanoyl-CoA + Acetyl-CoA <=> CoA + 3-Oxododecanoyl-CoA (R04742, EC 2.3.1.16). Catalysed by acetyl-CoA acyltransferase: FRZ59_07870.
- 3-Oxodecanoyl-CoA <=> Octanoyl-CoA + Acetyl-CoA. Octanoyl-CoA + Acetyl-CoA <=> CoA + 3-Oxodecanoyl-CoA (R03778, EC 2.3.1.16). Catalysed by acetyl-CoA acyltransferase: FRZ59_07870.
- 3-Oxooctanoyl-CoA <=> Hexanoyl-CoA + Acetyl-CoA. Hexanoyl-CoA + Acetyl-CoA <=> CoA + 3-Oxooctanoyl-CoA (R04747, EC 2.3.1.16). Catalysed by acetyl-CoA acyltransferase: FRZ59_07870.
- 3-Oxohexanoyl-CoA <=> Butanoyl-CoA + Acetyl-CoA. Acetyl-CoA + Butanoyl-CoA <=> CoA + 3-Oxohexanoyl-CoA (R01177, EC 2.3.1.16, 2.3.1.9). Catalysed by acetyl-CoA C-acetyltransferase: FRZ59_12020; acetyl-CoA acyltransferase: FRZ59_07870.
- Crotonoyl-CoA <=> (S)-3-Hydroxybutanoyl-CoA. (S)-3-Hydroxybutanoyl-CoA <=> Crotonoyl-CoA + H2O (R03026, EC 4.2.1.150). Catalysed by short-chain-enoyl-CoA hydratase: FRZ59_05215.
- Acetoacetyl-CoA <=> Acetyl-CoA. 2 Acetyl-CoA <=> CoA + Acetoacetyl-CoA (R00238, EC 2.3.1.16, 2.3.1.9). Catalysed by acetyl-CoA C-acetyltransferase: FRZ59_12020; acetyl-CoA acyltransferase: FRZ59_07870.
- 3-Oxopropanoate <=> 3-Hydroxypropanoate. 3-Hydroxypropanoate + NADP+ <=> 3-Oxopropanoate + NADPH + H+ (R09289, EC 1.1.1.-). Catalysed by 3-hydroxy acid dehydrogenase / malonic semialdehyde reductase: FRZ59_00580.
- Catechol <=> 2-Hydroxymuconate semialdehyde. Catechol + Oxygen <=> 2-Hydroxymuconate semialdehyde (R00816, EC 1.13.11.2). Catalysed by catechol 2,3-dioxygenase: FRZ59_00305.
- 4-Methylcatechol <=> 2-Hydroxy-5-methyl-cis,cis-muconic semialdehyde. 4-Methylcatechol + Oxygen <=> 2-Hydroxy-5-methyl-cis,cis-muconic semialdehyde (R05295, EC 1.13.11.2). Catalysed by catechol 2,3-dioxygenase: FRZ59_00305.
- 3-Oxo-OPC8-CoA <=> OPC6-CoA. OPC6-CoA + Acetyl-CoA <=> CoA + 3-Oxo-OPC8-CoA (R07891, EC 2.3.1.16). Catalysed by acetyl-CoA acyltransferase: FRZ59_07870.
- 3-Oxo-OPC6-CoA <=> OPC4-CoA. OPC4-CoA + Acetyl-CoA <=> CoA + 3-Oxo-OPC6-CoA (R07895, EC 2.3.1.16). Catalysed by acetyl-CoA acyltransferase: FRZ59_07870.
- 3-Oxo-OPC4-CoA <=> (+)-7-Isojasmonic acid CoA. (+)-7-Isojasmonic acid CoA + Acetyl-CoA <=> CoA + 3-Oxo-OPC4-CoA (R07899, EC 2.3.1.16). Catalysed by acetyl-CoA acyltransferase: FRZ59_07870.
- (2S)-Ethylmalonyl-CoA <=> (2R)-Ethylmalonyl-CoA (R09979, EC 5.1.99.1). Catalysed by methylmalonyl-CoA/ethylmalonyl-CoA epimerase: mce.
- 2-Oxoglutarate <=> L-Glutamate. L-Glutamate + NADP+ + H2O <=> 2-Oxoglutarate + Ammonia + NADPH + H+ (R00248, EC 1.4.1.13, 1.4.1.3, 1.4.1.4). Catalysed by glutamate dehydrogenase (NAD(P)+): FRZ59_11190; glutamate dehydrogenase (NADP+): FRZ59_14315; glutamate synthase (NADPH) small chain: FRZ59_01915.
- Uroporphyrinogen III <=> Precorrin 2. 2 S-Adenosyl-L-methionine + Uroporphyrinogen III <=> 2 S-Adenosyl-L-homocysteine + Precorrin 2 (R03194, EC 2.1.1.107). Catalysed by uroporphyrin-III C-methyltransferase: FRZ59_01580, cobA (FRZ59_17150).
- trans-Anhydromevalonate 5-phosphate <=> Isopentenyl phosphate. trans-Anhydromevalonate 5-phosphate <=> Isopentenyl phosphate + CO2 (R12895, EC 4.1.1.126). Catalysed by flavin prenyltransferase: FRZ59_15765.
- 5-Oxopentanoate <=> Glutarate. 5-Oxopentanoate + NAD+ + H2O <=> Glutarate + NADH + H+ (R02401, EC 1.2.1.20). Catalysed by succinate-semialdehyde dehydrogenase / glutarate-semialdehyde dehydrogenase: FRZ59_17705.
- Glutaryl-CoA <=> Crotonoyl-CoA. Glutaryl-CoA + Electron-transferring flavoprotein <=> Crotonoyl-CoA + Reduced electron-transferring flavoprotein + CO2 (R02488, EC 1.3.8.6). Catalysed by glutaryl-CoA dehydrogenase: FRZ59_13480.
- L-2-Aminoadipate 6-semialdehyde <=> L-2-Aminoadipate (R13037). Catalysed by L-aminoadipate-semialdehyde dehydrogenase: FRZ59_03420.
- Demethylmenaquinol <=> Menaquinol. Demethylmenaquinol + S-Adenosyl-L-methionine <=> Menaquinol + S-Adenosyl-L-homocysteine (R09736, EC 2.1.1.163). Catalysed by demethylmenaquinone methyltransferase / 2-methoxy-6-polyprenyl-1,4-benzoquinol methylase: ubiE.
- Xylitol <=> D-Xylulose. Xylitol + NAD+ <=> D-Xylulose + NADH + H+ (R01896, EC 1.1.1.14). Catalysed by L-iditol 2-dehydrogenase: FRZ59_05600.
- D-Xylulose <=> D-Xylulose 5-phosphate. ATP + D-Xylulose <=> ADP + D-Xylulose 5-phosphate (R01639, EC 2.7.1.17). Catalysed by xylulokinase: FRZ59_16020.
- Cob(II)yrinate a,c diamide <=> Adenosyl cobyrinate a,c diamide. 2 ATP + 2 Cob(II)yrinate a,c diamide + [Reduced NADPH---hemoprotein reductase] <=> 2 Triphosphate + 2 Adenosyl cobyrinate a,c diamide + [Oxidized NADPH---hemoprotein reductase] (R12184, EC 2.5.1.17). Catalysed by cob(I)alamin adenosyltransferase: FRZ59_10680.
- (GlcA)2 (GlcNAc)2 (S)2 <=> (GlcA)2 (GlcNAc)1 (S)2. G13038 + H2O <=> G13039 + N-Acetyl-D-glucosamine (R07816, EC 3.2.1.50). Catalysed by alpha-N-acetylglucosaminidase: FRZ59_07440.
- Phenylacetyl-CoA <=> 2-(1,2-Epoxy-1,2-dihydrophenyl)acetyl-CoA. Phenylacetyl-CoA + Oxygen + NADPH + H+ <=> 2-(1,2-Epoxy-1,2-dihydrophenyl)acetyl-CoA + H2O + NADP+ (R09838, EC 1.14.13.149). Catalysed by ring-1,2-phenylacetyl-CoA epoxidase subunit PaaE: FRZ59_11380.
- (3S)-3-Hydroxyadipyl-CoA <=> 3-Oxoadipyl-CoA. (3S)-3-Hydroxyadipyl-CoA + NAD+ <=> 3-Oxoadipyl-CoA + NADH + H+ (R06941, EC 1.1.1.157). Catalysed by 3-hydroxybutyryl-CoA dehydrogenase: FRZ59_11790.
- 3-Oxoadipyl-CoA <=> Succinyl-CoA. Succinyl-CoA + Acetyl-CoA <=> CoA + 3-Oxoadipyl-CoA (R00829, EC 2.3.1.16). Catalysed by acetyl-CoA acyltransferase: FRZ59_07870.
- Oxaloacetate <=> L-Aspartate. L-Aspartate + 2-Oxoglutarate <=> Oxaloacetate + L-Glutamate (R00355, EC 2.6.1.1). Catalysed by aspartate aminotransferase: FRZ59_09290, FRZ59_10780.
- Coenzyme M 7-mercaptoheptanoylthreonine-phosphate heterodisulfide <=> Coenzyme B + Coenzyme M. Coenzyme M 7-mercaptoheptanoylthreonine-phosphate heterodisulfide + Dihydromethanophenazine <=> Coenzyme B + Coenzyme M + Methanophenazine (R04540, EC 1.8.98.1). Catalysed by heterodisulfide reductase subunit D: FRZ59_17375.
- Anthraniloyl-CoA <=> 2-Methylquinolin-4-ol. Anthraniloyl-CoA + 2 Malonyl-CoA <=> 2-Methylquinolin-4-ol + 3 CO2 + 3 CoA (R12049, EC 2.3.1.-). Catalysed by acyl carrier protein: FRZ59_06595.
- Indoleglycerol phosphate <=> Indole. Indoleglycerol phosphate <=> Indole + D-Glyceraldehyde 3-phosphate (R02340, EC 4.2.1.20). Catalysed by tryptophan synthase alpha chain: FRZ59_13285; tryptophan synthase beta chain: trpB.
- Acetate <=> Acetyl-CoA. ATP + Acetate + CoA <=> AMP + Diphosphate + Acetyl-CoA (R00235, EC 6.2.1.1). Catalysed by acetyl-CoA synthetase: acs (FRZ59_09365).
- 5,10-Methylenetetrahydrofolate <=> 5-Methyltetrahydrofolate. 5-Methyltetrahydrofolate + NAD+ <=> 5,10-Methylenetetrahydrofolate + NADH + H+ (R07168, EC 1.5.1.54). Catalysed by methylenetetrahydrofolate reductase (NADH): metF (FRZ59_07650).
- 2-Oxo-3-hydroxy-4-phosphobutanoate <=> O-Phospho-4-hydroxy-L-threonine. O-Phospho-4-hydroxy-L-threonine + 2-Oxoglutarate <=> 2-Oxo-3-hydroxy-4-phosphobutanoate + L-Glutamate (R05085, EC 2.6.1.52). Catalysed by phosphoserine aminotransferase: serC.
- 3-Amino-2-oxopropyl phosphate <=> Pyridoxine phosphate. 3-Amino-2-oxopropyl phosphate + 1-Deoxy-D-xylulose 5-phosphate <=> Pyridoxine phosphate + Orthophosphate + 2 H2O (R05838, EC 2.6.99.2). Catalysed by pyridoxine 5-phosphate synthase: FRZ59_00100.
- 2-Dehydro-3-deoxy-D-galactonate <=> 2-Dehydro-3-deoxy-6-phospho-D-galactonate. ATP + 2-Dehydro-3-deoxy-D-galactonate <=> ADP + 2-Dehydro-3-deoxy-6-phospho-D-galactonate (R03387, EC 2.7.1.58). Catalysed by 2-dehydro-3-deoxygalactonokinase: FRZ59_11250.
- IMP <=> Inosine. IMP + H2O <=> Inosine + Orthophosphate (R01126, EC 3.1.3.5). Catalysed by 5'/3'-nucleotidase: surE (FRZ59_09390).
- AMP <=> Adenosine. AMP + H2O <=> Adenosine + Orthophosphate (R00183, EC 3.1.3.5). Catalysed by 5'/3'-nucleotidase: surE.
- Thiamin monophosphate <=> Thiamine. Thiamin monophosphate + H2O <=> Thiamine + Orthophosphate (R02135, EC 3.1.3.100). Catalysed by ribosome biogenesis GTPase / thiamine phosphate phosphatase: rsgA (FRZ59_07645).
- 3-Ureidopropionate <=> beta-Alanine. 3-Ureidopropionate + H2O <=> beta-Alanine + CO2 + Ammonia (R00905, EC 3.5.1.6). Catalysed by beta-ureidopropionase / N-carbamoyl-L-amino-acid hydrolase: FRZ59_10420.
- (R)-3-Ureidoisobutyrate <=> (R)-3-Amino-2-methylpropanoate. (R)-3-Ureidoisobutyrate + H2O <=> (R)-3-Amino-2-methylpropanoate + CO2 + Ammonia (R04666, EC 3.5.1.6). Catalysed by beta-ureidopropionase / N-carbamoyl-L-amino-acid hydrolase: FRZ59_10420.
- N-Formimino-L-glutamate <=> L-Glutamate. N-Formimino-L-glutamate + H2O <=> L-Glutamate + Formamide (R02285, EC 3.5.3.8). Catalysed by formiminoglutamase: FRZ59_02580.
- L-Threonine <=> 2-Oxobutanoate. L-Threonine <=> 2-Oxobutanoate + Ammonia (R00996, EC 4.3.1.19). Catalysed by threonine dehydratase: ilvA (FRZ59_12985).
- (Gal)1 (GlcNAc)2 (S)1 <=> (Gal)1 (GlcNAc)1 (S)1. G13074 + H2O <=> G01391 + N-Acetyl-D-glucosamine (R07809, EC 3.2.1.52). Catalysed by hexosaminidase: FRZ59_04265, FRZ59_08140, FRZ59_12390.
- (Gal)1 (GlcNAc)2 (S)2 <=> (Gal)1 (GlcNAc)1 (S)1. G13073 + H2O <=> G01391 + N-Acetyl-D-glucosamine 6-sulfate (R07810, EC 3.2.1.52). Catalysed by hexosaminidase: FRZ59_04265, FRZ59_08140, FRZ59_12390.
- L-Cystathionine <=> L-Cysteine. L-Cystathionine + H2O <=> L-Cysteine + Ammonia + 2-Oxobutanoate (R01001, EC 4.4.1.1). Catalysed by cystathionine gamma-lyase: FRZ59_14695.
- 7,8-Dihydroneopterin 3'-triphosphate <=> 6-Pyruvoyltetrahydropterin. 7,8-Dihydroneopterin 3'-triphosphate <=> 6-Pyruvoyltetrahydropterin + Triphosphate (R04286, EC 4.2.3.12). Catalysed by 6-pyruvoyltetrahydropterin/6-carboxytetrahydropterin synthase: FRZ59_03600.
- L-Serine <=> O-Acetyl-L-serine. L-Serine + Acetyl-CoA <=> O-Acetyl-L-serine + CoA (R00586, EC 2.3.1.30). Catalysed by serine O-acetyltransferase: FRZ59_10085.
- Ammonia <=> L-Glutamine. ATP + L-Glutamate + Ammonia <=> ADP + Orthophosphate + L-Glutamine (R00253, EC 6.3.1.2). Catalysed by glutamine synthetase: FRZ59_13950.
- (2R)-O-Phospho-3-sulfolactate <=> (2R)-3-Sulfolactate. (2R)-O-Phospho-3-sulfolactate + H2O <=> (2R)-3-Sulfolactate + Orthophosphate (R05789, EC 3.1.3.71). Catalysed by 2-phosphosulfolactate phosphatase: FRZ59_07625.
- (2R)-3-Sulfolactate <=> 3-Sulfopyruvate. (2R)-3-Sulfolactate + NAD+ <=> 3-Sulfopyruvate + NADH + H+ (R07136, EC 1.1.1.37). Catalysed by malate dehydrogenase: mdh.
- N-Acetylornithine <=> L-Ornithine. N-Acetylornithine + H2O <=> Acetate + L-Ornithine (R00669, EC 3.5.1.16). Catalysed by acetylornithine deacetylase: FRZ59_04945.
- L-Arginine <=> L-Ornithine + Urea. L-Arginine + H2O <=> L-Ornithine + Urea (R00551, EC 3.5.3.1). Catalysed by arginase: rocF (FRZ59_11775).
- 3-(4-Hydroxyphenyl)pyruvate <=> Homogentisate. 3-(4-Hydroxyphenyl)pyruvate + Oxygen <=> Homogentisate + CO2 (R02521, EC 1.13.11.27). Catalysed by 4-hydroxyphenylpyruvate dioxygenase: hppD (FRZ59_00930).
- Homogentisate <=> 4-Maleylacetoacetate. Homogentisate + Oxygen <=> 4-Maleylacetoacetate (R02519, EC 1.13.11.5). Catalysed by homogentisate 1,2-dioxygenase: FRZ59_00925.
- L-Xylulose 5-phosphate <=> L-Ribulose 5-phosphate. L-Ribulose 5-phosphate <=> L-Xylulose 5-phosphate (R03244, EC 5.1.3.22). Catalysed by L-ribulose-5-phosphate 3-epimerase: FRZ59_01040.
- (8S)-3',8-Cyclo-7,8-dihydroguanosine 5'-triphosphate <=> Precursor Z. (8S)-3',8-Cyclo-7,8-dihydroguanosine 5'-triphosphate + H2O <=> Precursor Z + Diphosphate (R11372, EC 4.6.1.17). Catalysed by cyclic pyranopterin monophosphate synthase: moaC (FRZ59_01545).
- Precursor Z <=> Molybdopterin. Precursor Z + 2 Thiocarboxy-[sulfur-carrier protein] <=> Molybdopterin + 2 Sulfur-carrier protein (R09395, EC 2.8.1.12). Catalysed by molybdopterin synthase catalytic subunit: FRZ59_01555.
- Adenylated molybdopterin <=> Molybdoenzyme molybdenum cofactor. Adenylated molybdopterin + Molybdate <=> Molybdoenzyme molybdenum cofactor + AMP + H2O (R09735, EC 2.10.1.1). Catalysed by molybdopterin molybdotransferase: FRZ59_01540.
- L-Serine <=> Pyruvate. L-Serine <=> Pyruvate + Ammonia (R00220, EC 4.3.1.19). Catalysed by threonine dehydratase: ilvA.
- 8-Amino-7-(carboxyamino)nonanoate <=> Dethiobiotin. 8-Amino-7-(carboxyamino)nonanoate + ATP <=> Dethiobiotin + ADP + Orthophosphate (R12934, EC 6.3.3.3). Catalysed by dethiobiotin synthetase: bioD.
- L-Histidine <=> Hercynine. L-Histidine + 3 S-Adenosyl-L-methionine + H+ <=> Hercynine + 3 S-Adenosyl-L-homocysteine (R01169, EC 2.1.1.44). Catalysed by L-histidine Nalpha-methyltransferase: FRZ59_14650.
- Decaprenol phosphate + UDP-N-acetyl-D-glucosamine <=> GlcNAc-pyrophosphoryldecaprenol. UDP-N-acetyl-D-glucosamine + Decaprenol phosphate <=> UMP + GlcNAc-pyrophosphoryldecaprenol (R12075, EC 2.7.8.35). Catalysed by UDP-GlcNAc:undecaprenyl-phosphate/decaprenyl-phosphate GlcNAc-1-phosphate transferase: FRZ59_18325.
- 1D-myo-Inositol 3-phosphate <=> myo-Inositol. 1D-myo-Inositol 3-phosphate + H2O <=> myo-Inositol + Orthophosphate (R01187, EC 3.1.3.25). Catalysed by myo-inositol-1(or 4)-monophosphatase: FRZ59_15755.
- D-Ribulose 5-phosphate + Formaldehyde <=> D-arabino-Hex-3-ulose 6-phosphate (R05338, EC 4.1.2.43). Catalysed by 3-hexulose-6-phosphate synthase: FRZ59_01495.
- (S)-Malate <=> Pyruvate + CO2. (S)-Malate + NADP+ <=> Pyruvate + CO2 + NADPH + H+ (R00216, EC 1.1.1.40). Catalysed by malate dehydrogenase (oxaloacetate-decarboxylating)(NADP+): FRZ59_00780.
- 1-Acyl-sn-glycerol 3-phosphate <=> Phosphatidate. Phosphatidate + CoA <=> 1-Acyl-sn-glycerol 3-phosphate + Acyl-CoA (R02241, EC 2.3.1.51). Catalysed by 1-acyl-sn-glycerol-3-phosphate acyltransferase: FRZ59_03490, FRZ59_10665.
- GMP <=> Guanosine. GMP + H2O <=> Guanosine + Orthophosphate (R01227, EC 3.1.3.5). Catalysed by 5'/3'-nucleotidase: surE.
- 1,6-Anhydro-N-acetyl-beta-muramate <=> N-Acetylmuramic acid 6-phosphate. ATP + 1,6-Anhydro-N-acetyl-beta-muramate + H2O <=> ADP + N-Acetylmuramic acid 6-phosphate (R12755, EC 2.7.1.170). Catalysed by anhydro-N-acetylmuramic acid kinase: FRZ59_03640.
- Succinate semialdehyde <=> Succinate. Succinate semialdehyde + NAD+ + H2O <=> Succinate + NADH + H+ (R00713, EC 1.2.1.16). Catalysed by succinate-semialdehyde dehydrogenase / glutarate-semialdehyde dehydrogenase: FRZ59_17705.
- Succinate semialdehyde <=> Succinate. Succinate semialdehyde + NADP+ + H2O <=> Succinate + NADPH + H+ (R00714, EC 1.2.1.16, 1.2.1.79). Catalysed by succinate-semialdehyde dehydrogenase / glutarate-semialdehyde dehydrogenase: FRZ59_17705.
- L-Arogenate <=> L-Phenylalanine. L-Arogenate <=> L-Phenylalanine + H2O + CO2 (R00691, EC 4.2.1.51). Catalysed by prephenate dehydratase: FRZ59_09320.
- myo-Inositol <=> D-Glucuronate. myo-Inositol + Oxygen <=> D-Glucuronate + H2O (R01184, EC 1.13.99.1). Catalysed by inositol oxygenase: FRZ59_04870.
- gamma-L-Glutamyl-L-cysteine <=> Glutathione. ATP + gamma-L-Glutamyl-L-cysteine + Glycine <=> ADP + Orthophosphate + Glutathione (R00497, EC 6.3.2.3). Catalysed by glutathione synthase: FRZ59_16110.
- Nitrite <=> Ammonia. Ammonia + 3 NAD+ + 2 H2O <=> Nitrite + 3 NADH + 3 H+ (R00787, EC 1.7.1.15). Catalysed by nitrite reductase (NADH) large subunit: nirB (FRZ59_01585); nitrite reductase (NADH) small subunit: nirD (FRZ59_01590).
- GDP-4-dehydro-6-deoxy-D-mannose <=> GDP-L-fucose. GDP-L-fucose + NADP+ <=> GDP-4-dehydro-6-deoxy-D-mannose + NADPH + H+ (R05692, EC 1.1.1.271). Catalysed by GDP-L-fucose synthase: FRZ59_05165.
- UDP-N-acetyl-alpha-D-glucosamine <=> UDP-N-acetyl-D-mannosamine (R00420, EC 5.1.3.14). Catalysed by UDP-N-acetylglucosamine 2-epimerase (non-hydrolysing): FRZ59_07345.
- Hexadecanoic acid <=> Palmitoyl-CoA. ATP + Hexadecanoic acid + CoA <=> AMP + Palmitoyl-CoA + Diphosphate (R01280, EC 6.2.1.3). Catalysed by long-chain-fatty-acid---CoA ligase: FRZ59_07855, FRZ59_10340.

Name of this pathway: Metabolic pathways - Anseongella ginsenosidimutans
KEGG pathway agd01100
